Methionine Metabolism in an organism or community that the file does not name
Subsystem of SRR9205990.asm1 (Gibbons-Lab/2021_microbiome_course_data), a genome-scale metabolic model of an organism or community that the file does not name. It holds 23 reactions and 12 genes.
The model file names no subsystems; reactions are grouped by the subsystem or pathway that their identifiers have in BiGG, VMH, KEGG or MetaCyc, so a group may be only a fragment of its pathway.

- Acetyl-CoA + L-Homoserine → O Acetyl L homoserine + CoA in the cytosol. Homoserine O trans acetylase (EC 2.3.1.31), encoded by k141_68_126 or k141_68_127.
- O Acetyl L homoserine + Methanethiol → Acetate + H+ + L-Methionine in the cytosol. O acetylhomoserine  thiol  lyase (EC 2.5.1.49), encoded by k141_68_126 or (k141_23_43 and k141_68_126).
- Acetate + H+ + L-Homocysteine + Sulfite + Oxidized thioredoxin → O Acetyl L homoserine + Reduced thioredoxin + Thiosulfate in the cytosol. HCYSS2, encoded by k141_68_126.
- O Acetyl L homoserine + Hydrogen sulfide → Acetate + H+ + L-Homocysteine in the cytosol. O acetylhomoserine  thiol  lyase (EC 2.5.1.49), encoded by k141_68_126.
- O Acetyl L homoserine + L-Cysteine ⇌ Acetate + L-Cystathionine + H+ in the cytosol. Metb1 (rev) (EC 2.5.1.48), encoded by k141_68_126.
- L-Cystathionine + H2O → 2-Oxobutanoate + L-Cysteine + Ammonium in the cytosol. Cystathionine g lyase (EC 4.4.1.1), encoded by k141_68_126.
- L-Cysteine + O-Succinyl-L-homoserine → L-Cystathionine + H+ + Succinate in the cytosol. O-succinylhomoserine lyase (L-cysteine) (EC 2.5.1.48), encoded by k141_68_126.
- L-Cystathionine + H2O → L-Homocysteine + Ammonium + Pyruvate in the cytosol. Cystathionine b-lyase (EC 4.4.1.8), encoded by k141_44_24 or k141_68_126.
- S-Adenosyl-L-homocysteine + H2O ⇌ Adenosine + L-Homocysteine in the cytosol. Adenosylhomocysteinase (EC 3.3.1.1), encoded by k141_38_76.
- L-Homocysteine + L-Serine → L-Cystathionine + H2O in the cytosol. Cystathionine beta synthase (EC 4.2.1.22), encoded by k141_23_43.
- S-Adenosyl-L-methionine + L-Homocysteine → S-Adenosyl-L-homocysteine + H+ + L-Methionine in the cytosol. Homocysteine S-methyltransferase (EC 2.1.1.10), encoded by k141_33_83 or k141_51_46.
- S-Adenosyl-L-methionine + Cytosine ⇌ 5-Methylcytosine + S-Adenosyl-L-homocysteine + H+ in the cytosol. Cytosine 5 methyltransferase (EC 2.1.1.37), encoded by k141_68_96.
- ATP + H2O + L-Methionine → S-Adenosyl-L-methionine + Phosphate + Diphosphate in the cytosol. Methionine adenosyltransferase (EC 2.5.1.6), encoded by k141_25_30.
- H2O + L-Methionine → 2-Oxobutanoate + Methanethiol + Ammonium in the cytosol. Methionine g lyase (EC 4.4.1.11), encoded by k141_68_126.
- Hydrogen peroxide + L-Methionine → H2O + L-Methionine Sulfoxide in the cytosol. Methionine oxidation (spontaneous), spontaneous (no gene).
- L-Methionine Sulfoxide + Reduced thioredoxin → H2O + L-Methionine + Oxidized thioredoxin in the cytosol. L-methionine-S-oxide reductase (EC 1.8.4.13, 1.8.4.14), encoded by k141_44_17 or k141_68_36 or (k141_44_17 and k141_68_36).
- Hydrogen peroxide + L-Methionine → H2O + L-methionine-R-sulfoxide in the cytosol. Methionine oxidation 2 (spontaneous), spontaneous (no gene).
- L-methionine-R-sulfoxide + Reduced thioredoxin → H2O + L-Methionine + Oxidized thioredoxin in the cytosol. L-methionine-R-sulfoxide reductase (EC 1.8.4.14), encoded by k141_44_17 or k141_68_36 or (k141_44_17 and k141_68_36).
- L-Homocysteine + 5 Methyltetrahydropteroyltri L glutamate C25H36N8O12 ⇌ Tetrahydropteroyltri L glutamate C24H34N8O12 + L-Methionine in the cytosol. MS_1, encoded by k141_44_58.
- 5-Methyltetrahydrofolate + L-Homocysteine → H+ + L-Methionine + 5,6,7,8-Tetrahydrofolate in the cytosol. Methionine synthase (EC 2.1.1.13), encoded by k141_51_46.
- Hydrogen sulfide + O-Succinyl-L-homoserine ⇌ L-Homocysteine + Succinate + H+ in the cytosol. O succinylhomoserine lyase  H2S (EC 2.5.1.-, 2.5.1.48), encoded by k141_68_126.
- Hydrogen sulfide + O-Succinyl-L-homoserine ⇌ H+ + L-Homocysteine + Succinate in the cytosol. O-succinylhomoserine lyase (H2S) (EC 2.5.1.-, 2.5.1.48), encoded by k141_68_126.
- H2O + O-Succinyl-L-homoserine → 2-Oxobutanoate + H+ + Ammonium + Succinate in the cytosol. O succinylhomoserine lyase  elimination   reversible (EC 2.5.1.48, 4.2.99.9), encoded by k141_68_126.